AGORA2 Selenomonas noxia ATCC 43541: Biotin metabolism
Organism: Selenomonas noxia ATCC 43541
4 reactions and 4 genes.

reaction | equation | compartment | EC | gene rule | PMID
adenosylmethionine-8-amino-7-oxononanoate transaminase | 8-Amino-7-oxononanoate + S-Adenosyl-L-methionine <=> S-Adenosyl-4-methylthio-2-oxobutanoate + 7,8-Diaminononanoate | cytosol | 2.6.1.62 | bioA or bioA | -
dethiobiotin synthase | ATP + Carbon dioxide + 7,8-Diaminononanoate => ADP + Dethiobiotin + 3 proton + hydrogenphosphate | cytosol | 6.3.3.3 | bioD | -
Biotin synthase | S-Adenosyl-L-methionine + Dethiobiotin + Sulfur => Biotin + 5-Deoxyadenosine + proton + L-methionine | cytosol | 2.8.1.6 | bioB | -
biotin-carboxyl-carrier-protein:carbon-dioxide ligase (ADP-forming) | Holocarboxylase (biotin covalent bound to Lys residue of apoC) + ATP + Bicarbonate => ADP + Carboxybiotin-carboxyl-carrier protein + proton + hydrogenphosphate | cytosol | - | unknown gene and HMPREF7545_RS08775 and unknown genes | -

Genes: bioA, HMPREF7545_RS08775, bioB, bioD